A KEGG organism pathway
Organism: Prochlorococcus marinus MIT 9211 (Prokaryotes > Bacteria > Cyanobacteriota > Prochlorococcus)
Genes are placed on KEGG's reference pathway by orthology. The organism may not use every step.

## Reactions
  L-Leucine <=> 4-Methyl-2-oxopentanoate. L-Leucine + 2-Oxoglutarate <=> 4-Methyl-2-oxopentanoate + L-Glutamate (R01090, EC 2.6.1.42). Catalysed by branched-chain amino acid aminotransferase: ilvE (P9211_08861), P9211_18261.
  Enzyme N6-(dihydrolipoyl)lysine => Enzyme N6-(lipoyl)lysine. Enzyme N6-(dihydrolipoyl)lysine + NAD+ <=> Enzyme N6-(lipoyl)lysine + NADH + H+ (R07618, EC 1.8.1.4). Catalysed by dihydrolipoyl dehydrogenase: lpd (P9211_13451).
  (S)-3-Hydroxyisobutyrate <=> (S)-Methylmalonate semialdehyde. (S)-3-Hydroxyisobutyrate + NAD+ <=> (S)-Methylmalonate semialdehyde + NADH + H+ (R05066, EC 1.1.1.31). Catalysed by 3-hydroxyisobutyrate dehydrogenase: mmsB (P9211_11961).
  (S)-Methylmalonate semialdehyde => Methylmalonate. (S)-Methylmalonate semialdehyde + NAD+ + H2O <=> Methylmalonate + NADH + H+ (R03869, EC 1.2.1.3). Catalysed by aldehyde dehydrogenase (NAD+): P9211_03681.
  L-Valine <=> 3-Methyl-2-oxobutanoic acid. L-Valine + 2-Oxoglutarate <=> 3-Methyl-2-oxobutanoic acid + L-Glutamate (R01214, EC 2.6.1.42). Catalysed by branched-chain amino acid aminotransferase: ilvE, P9211_18261.
  L-Isoleucine <=> (S)-3-Methyl-2-oxopentanoic acid. L-Isoleucine + 2-Oxoglutarate <=> (S)-3-Methyl-2-oxopentanoic acid + L-Glutamate (R02199, EC 2.6.1.42). Catalysed by branched-chain amino acid aminotransferase: ilvE, P9211_18261.

Name of this pathway: Valine, leucine and isoleucine degradation - Prochlorococcus marinus MIT 9211
KEGG pathway pmj00280
Class: Metabolism > Amino acid metabolism
